testosterone and androsterone degradation to androstendione in an organism or community that the file does not name
Subsystem of Mada106 (Talon-Jost/SynCom), a genome-scale metabolic model of an organism or community that the file does not name. It holds 3 reactions and 2 genes.

1. Testosterone:NADP+ 17-oxidoreductase, EC 1.1.1.64
   NADP + Testosterone <-> H+ + NADPH + Androstenedione  (cytosol)
   Genes: gnl_DSMZ_unitig_0_quiver_consensus_3145534_3146394

2. Estradiol-17beta:NAD+ 17-oxidoreductase, EC 1.1.1.62
   NAD + Estradiol <-> H+ + NADH + Estrone  (cytosol)
   Genes: gnl_DSMZ_unitig_0_quiver_consensus_251278_252093

3. Estradiol-17beta:NADP+ 17-oxidoreductase, EC 1.1.1.62
   NADP + Estradiol <-> H+ + NADPH + Estrone  (cytosol)
   Genes: gnl_DSMZ_unitig_0_quiver_consensus_251278_252093

Genes: gnl_DSMZ_unitig_0_quiver_consensus_3145534_3146394, gnl_DSMZ_unitig_0_quiver_consensus_251278_252093